Threonine and Lysine Metabolism in Enterococcus faecium DO
Subsystem of EMBL GEMs Enterococcus faecium DO, a genome-scale metabolic model of Enterococcus faecium DO. It holds 11 reactions and 12 genes.
The model file names no subsystems; reactions are grouped by the subsystem or pathway that their identifiers have in BiGG, VMH, KEGG or MetaCyc, so a group may be only a fragment of its pathway.

- L-Aspartate + ATP <-> 4-Phospho-L-aspartate + ADP in the cytosol. Aspartate kinase (EC 2.7.2.4), encoded by YP_006375088.1.
- L-Aspartate 4-semialdehyde + NADP+ + Phosphate <-> 4-Phospho-L-aspartate + H+ + NADPH in the cytosol. Aspartate-semialdehyde dehydrogenase (EC 1.2.1.11), encoded by YP_006375087.1.
- L-Allo-threonine + NADP+ <-> L-2-Amino-3-oxobutanoate + H+ + NADPH in the cytosol. L-allo-threonine dehydrogenase (EC 1.1.1.381), encoded by YP_006377228.1.
- L-Homoserine + NADP+ <-> L-Aspartate 4-semialdehyde + H+ + NADPH in the cytosol. Homoserine dehydrogenase (NADPH) (EC 1.1.1.3), no gene assigned.
- L-Aspartate 4-semialdehyde + Pyruvate -> 2,3-Dihydrodipicolinate + H+ + 2 H2O in the cytosol. Dihydrodipicolinate synthase, encoded by YP_006375084.1.
- 2,3-Dihydrodipicolinate + H+ + NADPH -> NADP+ + 2,3,4,5-Tetrahydrodipicolinate in the cytosol. Dihydrodipicolinate reductase (NADPH) (EC 1.3.1.26), encoded by YP_006375085.1.
- H2O + Succinyl-CoA + 2,3,4,5-Tetrahydrodipicolinate -> CoA + N-Succinyl-2-L-amino-6-oxoheptanedioate in the cytosol. Tetrahydrodipicolinate succinylase (EC 2.3.1.117), encoded by YP_006375086.1 or YP_006375524.1.
- 2-Oxoglutarate + N-Succinyl-LL-2,6-diaminoheptanedioate <-> L-Glutamate + N-Succinyl-2-L-amino-6-oxoheptanedioate in the cytosol. Succinyldiaminopimelate transaminase (EC 2.6.1.17), no gene assigned.
- H2O + N-Succinyl-LL-2,6-diaminoheptanedioate -> LL-2,6-Diaminoheptanedioate + Succinate in the cytosol. Succinyl-diaminopimelate desuccinylase (EC 3.5.1.18), encoded by YP_006374846.1 or YP_006375707.1 or YP_006376668.1.
- LL-2,6-Diaminoheptanedioate <-> Meso-2,6-Diaminoheptanedioate in the cytosol. Diaminopimelate epimerase (EC 5.1.1.7), encoded by YP_006375083.1.
- Meso-2,6-Diaminoheptanedioate + H+ -> CO2 + L-Lysine in the cytosol. Diaminopimelate decarboxylase (EC 4.1.1.20), encoded by YP_006375082.1.

Genes: YP_006375087.1, YP_006375088.1, YP_006377228.1, YP_006375082.1, YP_006375083.1, YP_006375085.1, YP_006375084.1, YP_006374846.1, YP_006375707.1, YP_006376668.1, YP_006375086.1, YP_006375524.1